Alternate Carbon and Nitrogen source, D Amino acids Metabolism in an organism or community that the file does not name
Subsystem of PS (uditakankananonononono/mega27-02-virtual-cell), a genome-scale metabolic model of an organism or community that the file does not name. It holds 9 reactions and 1 gene.
The model file names no subsystems; reactions are grouped by the subsystem or pathway that their identifiers have in BiGG, VMH, KEGG or MetaCyc, so a group may be only a fragment of its pathway.

1. D Amino acid dehydrogenase  tyr D
   FAD + H2O + D Tyrosine + 2 H+ => 3-(4-Hydroxyphenyl)pyruvate + FADH2 + Ammonium  (cytosol)
   Genes: Dsui_0501

2. D Amino acid dehydrogenase  val D
   FAD + H2O + D Valine + 2 H+ => 3-Methyl-2-oxobutanoate + FADH2 + Ammonium  (cytosol)
   Genes: Dsui_0501

3. D Amino acid dehydrogenase  arg D
   D-Arginine + FAD + H2O => 2-Oxoarginine + FADH2 + Ammonium  (cytosol)
   Genes: Dsui_0501

4. D Amino acid dehydrogenase  leu D
   FAD + H2O + D Leucine + 2 H+ => 4-Methyl-2-oxopentanoate + FADH2 + Ammonium  (cytosol)
   Genes: Dsui_0501

5. D Amino acid dehydrogenase  D met
   FAD + H2O + D-Methionine => 2-keto-4-methylthiobutyrate + FADH2 + Ammonium  (cytosol)
   Genes: Dsui_0501

6. D Amino acid dehydrogenase  orn D
   FAD + H2O + D-Ornithine => 5-Amino-2-oxopentanoate + FADH2 + Ammonium  (cytosol)
   Genes: Dsui_0501

7. D Amino acid dehydrogenase  pro D
   FAD + D-Proline => 1-Pyrroline-2-carboxylate + FADH2  (cytosol)
   Genes: Dsui_0501

8. Delta1 piperideine 2 carboxylate reductase
   1-Pyrroline-2-carboxylate + 2 H+ + NADPH => NADP+ + L-Proline  (cytosol)

9. D Amino acid dehydrogenase  ser D
   FAD + H2O + D-Serine => FADH2 + Hydroxypyruvate + Ammonium  (cytosol)
   Genes: Dsui_0501